Thiamine metabolism in Streptococcus infantis ATCC 700779
Subsystem of AGORA 1.03 Streptococcus infantis ATCC 700779, a genome-scale metabolic model of Streptococcus infantis ATCC 700779. It holds 4 reactions and 4 genes.

reaction | equation | compartment | EC | gene rule | PMID
thiazole phosphate synthesis | ATP + L-cysteine + 1-deoxy-D-xylulose 5-phosphate + L-tyrosine → 4-Hydroxy-benzyl alcohol + 4-Methyl-5-(2-phosphoethyl)-thiazole + L-alanine + AMP + CO2 + H2O + H+ + Diphosphate | cytosol | - | unknown genes and g.3632.peg.545 and unknown gene | -
Thiamin Pyrophosphokinase (Ec 2.7.6.2) | ATP + Thiamin → AMP + H+ + Thiamine diphosphate | cytosol | 2.7.6.2 | g.3632.peg.1606 | -
thiaminase | H2O + Thiamin → 4-Amino-5-hydroxymethyl-2-methylpyrimidine + 4-Methyl-5-(2-hydroxyethyl)-thiazole + H+ | cytosol | 3.5.99.2 | g.3632.peg.740 | -
thiamine-phosphate kinase | ATP + Thiamin monophosphate → ADP + Thiamine diphosphate | cytosol | 2.7.4.16 | g.3632.peg.465 | -